One subsystem of Path2Models BMID000000141334, a genome-scale metabolic model of Fusobacterium nucleatum subsp. nucleatum (strain ATCC 25586 / CIP 101130 / JCM 8532 / LMG 13131): 6 reactions and 6 genes.
The model assigns no subsystems; reactions are grouped by the KEGG pathway of their KEGG reaction, so a group may be only a fragment of its pathway. Arrows are two-way because the pipeline did not curate directions.

reaction | equation | compartment | EC | gene rule | PMID
R07764 | H2O + (2E)-Octadecenoyl-[acp] <=> 3-Hydroxyoctadecanoyl-[acp] | intracellular | 4.2.1.134 | FN0594 | -
R07763 | H(+) + 3-Oxostearoyl-[acp] + NADPH <=> 3-Hydroxyoctadecanoyl-[acp] + NADP(+) | intracellular | 1.1.1.100 | FN0494 | -
R07759 | H(+) + 3-oxooctadecanoyl-CoA(4-) + NADPH <=> 3-hydroxyoctadecanoyl-CoA(4-) + NADP(+) | intracellular | 1.1.1.-, 1.1.1.211, 1.1.1.330 | FN0494 | -
R07762 | CO(2) + 3-Oxostearoyl-[acp] + holo-[acyl-carrier protein] <=> carboxyacetyl-[acyl-carrier protein] + palmitoyl-[acyl-carrier protein] | intracellular | 2.3.1.179, 2.3.1.199, 2.3.1.41 | FN0151 | -
R07765 | H(+) + NADH(2-) + (2E)-Octadecenoyl-[acp] <=> Octadecanoyl-[acyl-carrier protein] + NAD(+) | intracellular | 1.3.1.93 | FN0174 | -
Palmitoyl-CoA hydrolase | H2O + palmitoyl-CoA <=> H(+) + palmitate + CoA | intracellular | 3.1.2.2, 3.1.2.22 | FN0867 or FN1122 | -

Genes: FN0594, FN0151, FN0494, FN0174, FN0867, FN1122

Subsystem: Biosynthesis of unsaturated fatty acids